One subsystem of Roseibacterium-elongatum (paromita98/RECONSTRUCTION-OF-GENOME-SCALE-METABOLIC-MODEL), a genome-scale metabolic model of Roseicyclus elongatus: 6 reactions and 4 genes.

- L-Methionine + S-Adenosyl-L-methionine <=> S-Adenosyl-homocysteine + S-Methyl-L-methionine in the cytosol. S-Adenosyl-L-methionine:L-methionine S-methyltransferase (EC 2.1.1.12), no gene assigned.
- H2O + L-Methionine => NH3 + MTTL + 2-Oxobutyrate in the cytosol. L-methionine methanethiol-lyase (deaminating;2-oxobutanoate-forming) (EC 4.4.1.11), encoded by NZ_CP004372_1_2791937_2793049 or NZ_CP004372_1_3194939_3193785 or NZ_CP004372_1_3250881_3252128.
- H2O + Selenomethionine <=> NH3 + 2-Oxobutyrate + Methaneselenol in the cytosol. Selenomethionine methanethiol-lyase (deaminating) (EC 4.4.1.1, 4.2.1.15), encoded by NZ_CP004372_1_2791937_2793049 or NZ_CP004372_1_3194951_3193794.
- L-Methionine <=> MTTL + 2-Aminobut-2-enoate in the cytosol. L-methionine methanethiol-lyase (EC 4.4.1.11), encoded by NZ_CP004372_1_2791937_2793049 or NZ_CP004372_1_3194939_3193785 or NZ_CP004372_1_3250881_3252128.
- H2O + 2-Aminobut-2-enoate => NH3 + 2-Oxobutyrate in the cytosol. 2-Aminobut-2-enoate aminohydrolase (spontaneous) (EC 4.4.1.1, 4.2.1.15), encoded by NZ_CP004372_1_2791937_2793049 or NZ_CP004372_1_3194951_3193794.
- S-Adenosyl-L-methionine + Selenomethionine => S-Adenosyl-homocysteine + Se-Methylselenomethionine in the cytosol. S-Adenosyl-L-methionine:L-methionine S-methyltransferase (EC 2.1.1.12), no gene assigned.

Subsystem: seleno-amino acid detoxification and volatilization I